One subsystem of Path2Models BMID000000141718, a genome-scale metabolic model of Rhizobium meliloti (strain 1021): 49 reactions and 57 genes.
The model assigns no subsystems; reactions are grouped by the KEGG pathway of their KEGG reaction, so a group may be only a fragment of its pathway. Arrows are two-way because the pipeline did not curate directions.

reaction | equation | compartment | EC | gene rule | PMID
succinyl-CoA:glycine C-succinyltransferase (decarboxylating) | H(+) + glycine + succinyl-CoA(5-) <=> CoA + CO(2) + 5-aminolevulinate | intracellular | 2.3.1.37 | SMc03104 | -
5-aminolevulinate hydro-lyase (adding 5-aminolevulinate and cyclizing; porphobilinogen-forming) | H(+) + 2 H2O + porphobilinogen(1-) <=> 2 5-aminolevulinate | intracellular | 4.2.1.24 | SMc01766 or MetaCyc_GJF6_1230_MONOMER | -
(S)-4-Amino-5-oxopentanoate 4,5-aminomutase | 5-aminolevulinate <=> (S)-4-amino-5-oxopentanoic acid zwitterion | intracellular | 5.4.3.8 | SMa0956 or MetaCyc_GJF6_5527_MONOMER | -
L-glutamate-semialdehyde: NADP+ oxidoreductase(L-glutamyl-tRNA(Glu)-forming) | H(+) + NADPH + L-glutamyl-tRNA(Glu) <=> (S)-4-amino-5-oxopentanoic acid zwitterion + NADP(+) + tRNA(Glu) | intracellular | 1.2.1.70 | - | -
R05812 | H(+) + cobalt-precorrin-6A + NADPH <=> NADP(+) + cobalt-dihydro-precorrin 6 | intracellular | 1.3.1.54 | SMc03189 | -
precorrin-6Y:NADP+ oxidoreductase | H(+) + H(+) + precorrin-6A + NADPH <=> NADP(+) + precorrin-6B | intracellular | 1.3.1.54 | SMc03189 | -
S-Adenosyl-L-methionine:1-precorrin-6Y C5,15-methyltransferase (C-12-decarboxylating) | 2 H(+) + CO(2) + precorrin-8X(7-) + 2 S-adenosyl-L-homocysteine <=> 2 S-adenosyl-L-methionine + precorrin-6B | intracellular | 2.1.1.132 | SMc03188 or MetaCyc_GJF6_2988_MONOMER | -
coproporphyrinogen-III:S-adenosyl-L-methionine oxidoreductase(decarboxylating) | 2 CO(2) + 2 5'-deoxyadenosine + protoporphyrinogen(2-) + 2 L-methionine zwitterion <=> 2 S-adenosyl-L-methionine + coproporphyrinogen III(4-) | intracellular | 1.3.99.22 | SMa1266 or SMc01147 or SMc00180 or MetaCyc_GJF6_384_MONOMER | -
S-adenosyl-L-methionine:uroporphyrin-III C-methyltransferase | H(+) + 2 S-adenosyl-L-homocysteine + dihydrosirohydrochlorin <=> 2 S-adenosyl-L-methionine + uroporphyrinogen III(8-) | intracellular | 2.1.1.107 | SMc01053 or SMc04284 | -
S-adenosyl-L-methionine:cobalt-factor-II C20-methyltransferase | H(+) + S-adenosyl-L-homocysteine + cobalt-factor III <=> S-adenosyl-L-methionine + cobalt-sirohydrochlorin | intracellular | 2.1.1.151 | SMc03191 | -
R05809 | S-adenosyl-L-homocysteine + cobalt-precorrin 4 <=> S-adenosyl-L-methionine + cobalt-precorrin 3 | intracellular | 2.1.1.131 | SMc03190 | -
cobalt-precorrin-4 methyltransferase | H(+) + S-adenosyl-L-homocysteine + cobalt-precorrin 5 <=> S-adenosyl-L-methionine + cobalt-precorrin 4 | intracellular | 2.1.1.133 | SMc03187 | -
S-adenosyl-L-methionine:precorrin-4 C20-methyltransferase | H(+) + precorrin-3A(7-) + S-adenosyl-L-homocysteine <=> S-adenosyl-L-methionine + dihydrosirohydrochlorin | intracellular | 2.1.1.130 | SMc03191 | -
S-adenosyl-L-methionine:precorrin-3B C17-methyltransferase | 2 H(+) + precorrin-4(8-) + S-adenosyl-L-homocysteine <=> precorrin-3B(7-) + S-adenosyl-L-methionine | intracellular | 2.1.1.131 | SMc03190 | -
S-adenosyl-L-methionine:precorrin-4 C11 methyltransferase | H(+) + precorrin-5(8-) + S-adenosyl-L-homocysteine <=> precorrin-4(8-) + S-adenosyl-L-methionine | intracellular | 2.1.1.133 | SMc03187 or MetaCyc_GJF6_2987_MONOMER | -
R05219 | 2 H(+) + precorrin-6A + S-adenosyl-L-homocysteine + acetate <=> precorrin-5(8-) + S-adenosyl-L-methionine + H2O | intracellular | 2.1.1.152 | SMc03194 | -
precorrin-3A,NADH:oxygen oxidoreductase (20-hydroxylating) | H(+) + NADH(2-) + precorrin-3A(7-) + dioxygen <=> precorrin-3B(7-) + H2O + NAD(+) | intracellular | 1.14.13.83 | SMc03193 | -
S-Adenosyl-L-methionine:uroporphyrin-III C-methyltransferase | H(+) + NADH(2-) + sirohydrochlorin <=> NAD(+) + dihydrosirohydrochlorin | intracellular | 1.3.1.76, 2.1.1.107 | SMc01053 | -
Uroporphyrinogen-III carboxy-lyase | 4 H(+) + uroporphyrinogen III(8-) <=> 4 CO(2) + coproporphyrinogen III(4-) | intracellular | 4.1.1.37 | SMc02794 or MetaCyc_GJF6_3432_MONOMER | -
Coproporphyrinogen:oxygen oxidoreductase(decarboxylating) | 2 H(+) + dioxygen + coproporphyrinogen III(4-) <=> 2 CO(2) + 2 H2O + protoporphyrinogen(2-) | intracellular | 1.3.3.3 | SMc00180 or SMa1266 or SMc01147 or MetaCyc_GJF6_384_MONOMER or MetaCyc_GJF6_1875_MONOMER or MetaCyc_GJF6_5698_MONOMER | -
Uroporphyrinogen I carboxy-lyase | 4 H(+) + uroporphyrinogen I <=> 4 CO(2) + coproporphyrinogen I | intracellular | 4.1.1.37 | SMc02794 or MetaCyc_GJF6_3432_MONOMER | -
protoporphyrinogen-IX:oxygen oxidoreductase | 3 hydrogen peroxide + Protoporphyrin <=> protoporphyrinogen(2-) + 3 dioxygen | intracellular | 1.3.3.4 | MetaCyc_GJF6_3431_MONOMER | -
Hydroxymethylbilane hydro-lyase(cyclizing) | H2O + uroporphyrinogen III(8-) <=> preuroporphyrinogen(8-) | intracellular | 4.2.1.75 | SMc03232 | -
porphobilinogen:(4-[2-carboxyethyl]-3-[carboxymethyl]pyrrol-2-yl)methyltransferase (hydrolysing) | H2O + 4 porphobilinogen(1-) <=> 4 NH4(+) + preuroporphyrinogen(8-) | intracellular | 2.5.1.61, 4.2.1.24, 4.3.1.8 | SMc03231 | -
L-glutamate:tRNA(Glu) ligase (AMP-forming) | ATP + L-glutamate + tRNA(Glu) <=> diphosphate(3-) + AMP + L-glutamyl-tRNA(Glu) | intracellular | 6.1.1.17, 6.1.1.24 | SMc03172 or MetaCyc_GJF6_2972_MONOMER | -
protoheme IX farnesyltransferase | H2O + heme b + Farnesyl diphosphate <=> diphosphate(3-) + ferroheme o | intracellular | 2.5.1.- | SMc00450 or MetaCyc_GJF6_926_MONOMER | -
R07412 | ferroheme o <=> heme a | intracellular | - | SMc01800 | -
R05222 | H(+) + GTP + adenosylcobinamide phosphate(1-) <=> diphosphate(3-) + adenosylcobinamide-GDP | intracellular | 2.7.7.62 | SMc04305 or MetaCyc_GJF6_2008_MONOMER | -
R05223 | H(+) + GMP(3-) + adenosylcobalamin <=> adenosylcobinamide-GDP + alpha-ribazole | intracellular | 2.7.8.26 | SMc04215 or MetaCyc_GJF6_1933_MONOMER | -
R04594 | alpha-ribazole + phosphate <=> alpha-ribazole 5'-phosphate(2-) + H2O | intracellular | 3.1.3.73 | - | -
Nicotinate-nucleotide:dimethylbenzimidazole phospho-D-ribosyltransferase | H(+) + alpha-ribazole 5'-phosphate(2-) + nicotinate <=> 5,6-dimethylbenzimidazole + nicotinate beta-D-ribonucleotide | intracellular | 2.4.2.21 | SMc04214 or MetaCyc_GJF6_1932_MONOMER | -
protoheme ferro-lyase (protoporphyrin-forming) | 2 H(+) + heme b <=> Fe(2+) + Protoporphyrin | intracellular | 4.99.1.1 | SMc04019 or MetaCyc_GJF6_2870_MONOMER | -
S-Adenosyl-L-methionine:uroporphyrin-III C-methyltransferase | H(+) + 2 H(+) + siroheme <=> Fe(2+) + sirohydrochlorin | intracellular | 4.99.1.4 | SMc01053 | -
Precorrin 8X 11,12-methylmutase | H(+) + precorrin-8X(7-) <=> hydrogenobyrinate | intracellular | 5.4.1.2 | SMc03192 or MetaCyc_GJF6_2992_MONOMER | -
R05224 | 2 H2O + 2 ATP + 2 L-glutamine zwitterion + hydrogenobyrinate <=> 2 H(+) + 2 ADP + 2 L-glutamate + 2 phosphate + hydrogenobyrinate a,c-diamide | intracellular | 6.3.5.9 | SMc04282 or MetaCyc_GJF6_1994_MONOMER | -
cobyrinate:L-glutamine amido-ligase (ADP-forming) | 2 H(+) + 2 ADP + 2 L-glutamate + 2 phosphate + cob(II)yrinic acid a,c diamide(4-) <=> cob(II)yrinate(6-) + 2 H2O + 2 ATP + 2 L-glutamine zwitterion | intracellular | 6.3.5.11 | SMc04282 | -
R05814 | cob(II)yrinate(6-) <=> cobalt-precorrin-8X | intracellular | 5.4.1.2 | SMc03192 | -
R05225 | 4 H(+) + 4 ADP + adenosylcobyrate + 4 L-glutamate + 4 phosphate <=> adenosylcob(III)yrinate a,c-diamide + 4 H2O + 4 ATP + 4 L-glutamine zwitterion | intracellular | 6.3.5.10 | SMc04309 or MetaCyc_GJF6_2012_MONOMER | -
ATP:cob(I)yrinic acid-a,c-diamide Cobeta-adenosyltransferase | H(+) + ATP + Cob(I)yrinate a,c diamide <=> adenosylcob(III)yrinate a,c-diamide + triphosphate(4-) | intracellular | 2.5.1.17 | SMc04302 | -
ATP:cobinamide Cobeta-adenosyltransferase | H(+) + cob(I)inamide + ATP <=> triphosphate(4-) + adenosylcobinamide | intracellular | 2.5.1.17 | SMc04302 or MetaCyc_GJF6_2005_MONOMER | -
R05221 | H(+) + ADP + adenosylcobinamide phosphate(1-) <=> ATP + adenosylcobinamide | intracellular | 2.7.1.156 | SMc04305 | -
R06558 | H(+) + GTP + adenosylcobinamide <=> H(+) + GDP(2-) + adenosylcobinamide phosphate(1-) | intracellular | 2.7.1.156 | SMc04305 | -
adenosylcobyric acid:(R)-1-aminopropan-2-yl phosphate ligase | H(+) + ADP + adenosylcobinamide phosphate(1-) + phosphate <=> (R)-1-ammoniopropan-2-yl phosphate(1-) + ATP + adenosylcobyrate | intracellular | 6.3.1.10 | SMc04279 or SMc04281 or MetaCyc_GJF6_1992_MONOMER | -
adenosylcobyric acid:(R)-1-aminopropan-2-ol ligase (ADP-forming) | H(+) + adenosylcobinamide + ADP + phosphate <=> (2R)-2-hydroxypropylammonium + ATP + adenosylcobyrate | intracellular | 6.3.1.10 | SMc04279 or SMc04281 | -
adenosylcobinamide amidohydrolase | H2O + adenosylcobinamide <=> (2R)-2-hydroxypropylammonium + adenosylcobyrate | intracellular | 3.5.1.90 | SMc04279 or SMc04281 | -
ATP:cob(I)alamin Co-beta-adenosyltransferase | H(+) + ATP + cob(I)alamin <=> triphosphate(4-) + adenosylcobalamin | intracellular | 2.5.1.17 | MetaCyc_GJF6_2005_MONOMER | -
hydrogenobyrinic-acid-a,c-diamide:cobalt cobalt-ligase (ADP-forming) | H2O + ATP + Co(2+) + hydrogenobyrinate a,c-diamide <=> 3 H(+) + ADP + phosphate + cob(II)yrinic acid a,c diamide(4-) | intracellular | 6.6.1.2 | SMc00700 or SMc00701 or SMc04303 or MetaCyc_GJF6_2006_MONOMER | -
cob(II)yrinic acid-a,c-diamide:FMN oxidoreductase | 2 H(+) + flavin mononucleotide + 2 Cob(I)yrinate a,c diamide <=> FMNH2 + 2 cob(II)yrinic acid a,c diamide(4-) | intracellular | 1.16.8.1 | SMc00514 | -
cobalt-precorrin 5A acylhydrolase | H(+) + acetaldehyde + Cobalt-precorrin 5B <=> 2 H(+) + H2O + cobalt-precorrin 5 | intracellular | 3.7.1.12 | SMc04285 | -

Genes: SMc03104, SMa1266, SMc01147, SMc00180, MetaCyc_GJF6_384_MONOMER, MetaCyc_GJF6_1875_MONOMER, MetaCyc_GJF6_5698_MONOMER, SMc00450, MetaCyc_GJF6_926_MONOMER, SMc04019, MetaCyc_GJF6_2870_MONOMER, SMc02794, MetaCyc_GJF6_3432_MONOMER, SMc03232, SMc01053, SMc04284, SMc03231, SMc01766, MetaCyc_GJF6_1230_MONOMER, SMa0956, MetaCyc_GJF6_5527_MONOMER, SMc03172, MetaCyc_GJF6_2972_MONOMER, SMc03191, SMc03190, SMc03187, SMc03189, SMc03193, MetaCyc_GJF6_2987_MONOMER, SMc03194, SMc03192, MetaCyc_GJF6_2992_MONOMER, SMc04282, MetaCyc_GJF6_1994_MONOMER, SMc00700, SMc00701, SMc04303, MetaCyc_GJF6_2006_MONOMER, SMc00514, SMc04302, SMc04309, MetaCyc_GJF6_2012_MONOMER, MetaCyc_GJF6_2005_MONOMER, SMc04305, MetaCyc_GJF6_2008_MONOMER, SMc04215, MetaCyc_GJF6_1933_MONOMER, SMc04214, MetaCyc_GJF6_1932_MONOMER, SMc01800, SMc04279, SMc04281, MetaCyc_GJF6_1992_MONOMER, SMc03188, MetaCyc_GJF6_2988_MONOMER, SMc04285, MetaCyc_GJF6_3431_MONOMER

Subsystem: Porphyrin and chlorophyll metabolism